One subsystem of KBase model GCF_000830885.1, a genome-scale metabolic model of Dehalococcoides mccartyi CG5: 6 reactions and 10 genes.
The model file names no subsystems; reactions are grouped by the subsystem or pathway that their identifiers have in BiGG, VMH, KEGG or MetaCyc, so a group may be only a fragment of its pathway.

1. Cob(1)alamin transport via ABC system, EC 3.6.3.33
   H2O [cytosol] + ATP [cytosol] + Cbl [extracellular space] => ADP [cytosol] + Phosphate [cytosol] + H+ [cytosol] + Cbl [cytosol]
   Genes: X794_RS02565 and X794_RS02570 and X794_RS01020 and X794_RS02575

2. nonpolar-amino-acid-transporting ATPase, EC 3.6.3.22
   H2O [cytosol] + ATP [cytosol] + L-Leucine [extracellular space] => ADP [cytosol] + Phosphate [cytosol] + H+ [cytosol] + L-Leucine [cytosol]
   Genes: X794_RS03955 or (X794_RS03965 and X794_RS03960) or X794_RS03970 or X794_RS03940 or X794_RS03975

3. nonpolar-amino-acid-transporting ATPase, EC 3.6.3.22
   H2O [cytosol] + ATP [cytosol] + L-Isoleucine [extracellular space] => ADP [cytosol] + Phosphate [cytosol] + H+ [cytosol] + L-Isoleucine [cytosol]
   Genes: X794_RS03955 or (X794_RS03965 and X794_RS03960) or X794_RS03970 or X794_RS03940 or X794_RS03975

4. nonpolar-amino-acid-transporting ATPase, EC 3.6.3.22
   H2O [cytosol] + ATP [cytosol] + L-Valine [extracellular space] => ADP [cytosol] + Phosphate [cytosol] + H+ [cytosol] + L-Valine [cytosol]
   Genes: X794_RS03955 or (X794_RS03965 and X794_RS03960) or X794_RS03970 or X794_RS03940 or X794_RS03975

5. D-glucose transport via PEP:Pyr PTS
   D-Glucose [extracellular space] + Phosphoenolpyruvate [cytosol] => Pyruvate [cytosol] + D-glucose-6-phosphate [cytosol]

6. manganese transport in via proton symport, EC 2.A.55.-.-
   Mn2+ [extracellular space] + H+ [extracellular space] => Mn2+ [cytosol] + H+ [cytosol]

Genes: X794_RS02565, X794_RS02570, X794_RS01020, X794_RS02575, X794_RS03955, X794_RS03965, X794_RS03960, X794_RS03970, X794_RS03940, X794_RS03975

Subsystem: Transport, Inner Membrane